888727.210 (emmamglass/PATHGENN): Lysine biosynthesis
Organism: Eubacterium sulci ATCC 35585
8 reactions and 11 genes.
The model file names no subsystems; reactions are grouped by the subsystem or pathway that their identifiers have in BiGG, VMH, KEGG or MetaCyc, so a group may be only a fragment of its pathway.
Identifiers like euu:ADJ67_06295 are KEGG genes, often of other species, which seem to stand in for this genome's matching genes.

1. N-Succinyl-LL-2,6-diaminoheptanedioate amidohydrolase, EC 3.5.1.18
   N-Succinyl-L-2,6-diaminopimelate + H2O <=> Succinate + LL-2,6-Diaminopimelate  (cytosol)
   Genes: euu:ADJ67_06295 or hgi:ABY42_15470

2. DAPE, EC 5.1.1.7
   LL-2,6-Diaminopimelate <=> meso-2,6-Diaminopimelate  (cytosol)
   Genes: euu:ADJ67_03335

3. DAP-decarboxylase, EC 4.1.1.20
   meso-2,6-Diaminopimelate + H+ => CO2 + L-Lysine  (cytosol)
   Genes: euu:ADJ67_03340

4. Udp-N-Acetylmuramoyl-L-Alanyl-D-Glutamate:(L)-Meso-2,6-Diaminoheptanedioate Gamma-Ligase (Adp-Forming), EC 6.3.2.13
   UDP-N-acetylmuramoyl-L-alanyl-D-glutamate + ATP + meso-2,6-Diaminopimelate => UDP-N-acetylmuramoyl-L-alanyl-D-gamma-glutamyl-meso-2-6-diaminopimelate + ADP + Phosphate + H+  (cytosol)
   Genes: euu:ADJ67_02235

5. UDP-N-acetylmuramoyl-L-alanyl-D-glutamyl-meso-2,6-diaminopimeloyl-D-alanyl-D-alanine synthetase, EC 6.3.2.10, 6.3.2.15
   Ala-Ala + UDP-N-acetylmuramoyl-L-alanyl-D-gamma-glutamyl-meso-2-6-diaminopimelate + ATP <=> UDP-N-acetylmuramoyl-L-alanyl-D-glutamyl-6-carboxy-L-lysyl-D-alanyl- D-alanine + ADP + Phosphate + H+  (cytosol)
   Genes: euu:ADJ67_01965 or hmo:HM1_1592 or kim:G3T16_04170

6. 2-Aminoadipic Aminotransferase, EC 2.6.1.39
   L-2-Aminoadipate + 2-Oxoglutarate <=> 2-Oxoadipate + L-Glutamate  (cytosol)
   Genes: fpe:Ferpe_0343 or kbs:EPA93_25850 or cst:CLOST_1932

7. N-Succinyl-L-2,6-Diaminoheptanedioate:2-Oxoglutarate Amino-Transferase, EC 2.6.1.17
   2-Oxoglutarate + N-Succinyl-L-2,6-diaminopimelate <=> L-Glutamate + N-Succinyl-L-2-amino-6-oxopimelate  (cytosol)

8. Succinyl-Coa:2,3,4,5-Tetrahydropyridine-2,6-Dicarboxylate N-Succinyltransferase, EC 2.3.1.117
   tetrahydrodipicolinate + H2O + Succinyl-CoA <=> N-Succinyl-L-2-amino-6-oxopimelate + CoA  (cytosol)

Genes: euu:ADJ67_06295, hgi:ABY42_15470, euu:ADJ67_01965, hmo:HM1_1592, kim:G3T16_04170, euu:ADJ67_03340, fpe:Ferpe_0343, kbs:EPA93_25850, cst:CLOST_1932, euu:ADJ67_03335, euu:ADJ67_02235